BiGGr 562_48251: Glycine and Serine Metabolism
Organism: Escherichia coli (genome 562.48251)
19 reactions and 21 genes.
The model file names no subsystems; reactions are grouped by the subsystem or pathway that their identifiers have in BiGG, VMH, KEGG or MetaCyc, so a group may be only a fragment of its pathway.

reaction | equation | compartment | EC | gene rule | PMID
THRD: L-threonine dehydrogenase | NAD(1-) + L-threonine zwitterion => L-2-amino-3-oxobutanoic acid + hydron + NADH(2-) | cytosol | 1.1.1.103 | HDIPCFJB_00097 or HDIPCFJB_00125 | -
GLYAT: glycine C-acetyltransferase | acetyl-CoA(4-) + glycine <=> L-2-amino-3-oxobutanoic acid + coenzyme A(4-) | cytosol | 2.3.1.29, 2.3.1.37 | HDIPCFJB_00096 | -
AHGDx: (S)-alpha-hydroxyglutarate dehydrogenase | NAD(1-) + (S)-2-hydroxyglutarate(2-) <=> 2-oxoglutarate(2-) + hydron + NADH(2-) | cytosol | 1.1.1.272, 1.1.1.399, 1.1.1. | HDIPCFJB_00916 | -
ARHGDx: (R)-alpha-hydroxyglutarate dehydrogenase | NAD(1-) + (R)-2-hydroxyglutarate(2-) <=> 2-oxoglutarate(2-) + hydron + NADH(2-) | cytosol | - | HDIPCFJB_00916 | -
LSERDHr: L-serine dehydrogenase | NADP(3-) + L-serine <=> L-3-oxoalanine zwitterion + hydron + NADPH(4-) | cytosol | 1.1.1.276 | HDIPCFJB_02344 | -
DSERDHr: D-serine dehydrogenase | NADP(3-) + D-serine <=> L-3-oxoalanine zwitterion + hydron + NADPH(4-) | cytosol | - | HDIPCFJB_02344 | -
GLYCK2: glycerate kinase | ATP(4-) + D-glycerate => 2-phosphonato-D-glycerate(3-) + ADP(3-) + hydron | cytosol | 2.7.1.165, 2.7.1.31 | HDIPCFJB_00623 | -
PSP_Lpp: phospho-L-serine phosphatase (periplasmic) | H2O + O-phosphonato-L-serine(2-) => phosphate + L-serine | periplasm | 3.1.3.3 | HDIPCFJB_04475 or HDIPCFJB_03675 | -
SARCOX: sarcosine oxidase | H2O + dioxygen + sarcosine => formaldehyde + glycine + hydrogen peroxide | cytosol | 1.5.3.1 | HDIPCFJB_02906 | -
GHMT2r: glycine hydroxymethyltransferase, reversible | L-serine + (6S)-5,6,7,8-tetrahydrofolate(2-) <=> glycine + H2O + (6R)-5,10-methylenetetrahydrofolate(2-) | cytosol | 2.1.2.1 | HDIPCFJB_01294 | -
4HTHRA: 4-hydroxy-L-threonine aldolase | 4-hydroxy-L-threonine <=> (Z)-1,2-ethenediol + glycine | cytosol | - | HDIPCFJB_03079 | -
MTRPOX: N-methyltryptophan oxidase | 3-(1H-indol-3-yl)-2-(methylamino)propanoic acid + H2O + dioxygen => formaldehyde + hydrogen peroxide + L-tryptophan zwitterion | cytosol | 1.5.3.2 | HDIPCFJB_02906 | -
PGCD: phosphoglycerate dehydrogenase | 3-phosphonato-D-glycerate(3-) + NAD(1-) => 3-phosphonatooxypyruvate(3-) + hydron + NADH(2-) | cytosol | 1.1.1.95 | HDIPCFJB_00916 | -
PSERT: phosphoserine transaminase | 3-phosphonatooxypyruvate(3-) + L-glutamate(1-) => 2-oxoglutarate(2-) + O-phosphonato-L-serine(2-) | cytosol | 2.6.1.52 | HDIPCFJB_03044 | -
PSP_L: phosphoserine phosphatase (L-serine) | H2O + O-phosphonato-L-serine(2-) => phosphate + L-serine | cytosol | 3.1.3.3 | HDIPCFJB_04109 | -
SERD_L: L-serine deaminase | L-serine => ammonium + pyruvate | cytosol | 4.3.1.15, 4.3.1.17, 4.3.1.19 | HDIPCFJB_00633 or HDIPCFJB_02051 or HDIPCFJB_01048 or HDIPCFJB_04835 or HDIPCFJB_00628 | -
SERD_D: D-serine deaminase | D-serine => ammonium + pyruvate | cytosol | 4.3.1.18 | HDIPCFJB_01472 | -
SHGO: S-2-hydroxyglutarate oxidase | dioxygen + (S)-2-hydroxyglutarate(2-) => 2-oxoglutarate(2-) + hydrogen peroxide | cytosol | - | HDIPCFJB_01190 | -
4HTHRK: 4-Hydroxy-L-threonine kinase | 4-hydroxy-L-threonine + ATP(4-) => ADP(3-) + hydron + 4-(phosphonatooxy)-L-threonine(2-) | cytosol | 2.7.1 | HDIPCFJB_04088 | -